One subsystem of Achromobacter xylosoxidans GCA_001276315.1 (cristalzucsd/Achromobacter_xylosoxidans), a genome-scale metabolic model of Achromobacter xylosoxidans: 40 reactions and 3 genes.
The model file names no subsystems; reactions are grouped by the subsystem or pathway that their identifiers have in BiGG, VMH, KEGG or MetaCyc, so a group may be only a fragment of its pathway.

- Periplasmic protein disulfide isomerase I (reduced) [periplasm] + Ubiquinone-8 [cytoplasm] → Ubiquinol-8 [cytoplasm] + Periplasmic protein disulfide isomerase I (oxidized) [periplasm]. DsbA protein reoxidation reaction (aerobic), encoded by G_KOQ59185__46__1 [KOQ59185.1] and G_KOQ57453__46__1 [KOQ57453.1]. MetaNetX MNXR97791.
- Gamma-glutamyl-gamma aminobutyric acid [extracellular] ⇌ Gamma-glutamyl-gamma aminobutyric acid [periplasm]. gg4abut transport via diffusion, no gene assigned.
- Gamma-glutamyl-gamma aminobutyric acid [periplasm] ⇌ Gamma-glutamyl-gamma aminobutyric acid [cytoplasm]. gg4abut transport via diffusion, no gene assigned.
- N-Acetyl-L-glutamate [extracellular] ⇌ N-Acetyl-L-glutamate [periplasm]. acglu transport via diffusion, no gene assigned.
- N-Acetyl-L-glutamate [periplasm] ⇌ N-Acetyl-L-glutamate [cytoplasm]. acglu transport via diffusion, no gene assigned.
- 2 H+ [cytoplasm] + Ammonium [periplasm] + Ubiquinol-8 [cytoplasm] + O2 [periplasm] → H2O [periplasm] + 3 H+ [periplasm] + Ubiquinone-8 [cytoplasm] + Hydroxylamine [periplasm]. Ammonia monooxygenase, encoded by G_KOQ56488__46__1 [KOQ56488.1].
- Hydroxylamine [periplasm] → Hydroxylamine [cytoplasm]. Hydroxylamine transport via diffusion, no gene assigned.
- D-Glutamate [extracellular] ⇌ D-Glutamate [periplasm]. glu__D transport via diffusion, no gene assigned.
- D-Glutamate [periplasm] ⇌ D-Glutamate [cytoplasm]. glu__D transport via diffusion, no gene assigned.
- Hydroxylamine [extracellular] → Hydroxylamine [periplasm]. Hydroxylamine transport via diffusion, no gene assigned.
- ATP [cytoplasm] + H2O [cytoplasm] + Gly asp L [extracellular] → H+ [cytoplasm] + ADP [cytoplasm] + Phosphate [cytoplasm] + Gly asp L [periplasm]. Dipeptide transport via ABC system gly asp, no gene assigned.
- Gly asp L [periplasm] → Gly asp L [cytoplasm]. Dipeptide transport via diffusion, no gene assigned.
- ATP [cytoplasm] + H2O [cytoplasm] + Gly glu L [extracellular] → H+ [cytoplasm] + ADP [cytoplasm] + Phosphate [cytoplasm] + Gly glu L [periplasm]. Dipeptide transport via ABC system gly glu, no gene assigned.
- Gly glu L [periplasm] → Gly glu L [cytoplasm]. Dipeptide transport via diffusion, no gene assigned.
- ATP [cytoplasm] + H2O [cytoplasm] + L alanylglycine [extracellular] → H+ [cytoplasm] + ADP [cytoplasm] + Phosphate [cytoplasm] + L alanylglycine [periplasm]. Dipeptide transport via ABC system ala gly, no gene assigned.
- L alanylglycine [periplasm] → L alanylglycine [cytoplasm]. L_alagly transport via diffusion, no gene assigned.
- ATP [cytoplasm] + H2O [cytoplasm] + Gly pro L [extracellular] → H+ [cytoplasm] + ADP [cytoplasm] + Phosphate [cytoplasm] + Gly pro L [periplasm]. Dipeptide transport via ABC system gly pro L, no gene assigned.
- Gly pro L [periplasm] → Gly pro L [cytoplasm]. gly_pro__L transport via diffusion, no gene assigned.
- ATP [cytoplasm] + H2O [cytoplasm] + Ala L asp L [extracellular] → H+ [cytoplasm] + ADP [cytoplasm] + Phosphate [cytoplasm] + Ala L asp L [periplasm]. Dipeptide transport via ABC system ala asp, no gene assigned.
- Ala L asp L [periplasm] → Ala L asp L [cytoplasm]. ala_L_asp__L transport via diffusion, no gene assigned.
- ATP [cytoplasm] + H2O [cytoplasm] + Ala Gln [extracellular] → H+ [cytoplasm] + ADP [cytoplasm] + Phosphate [cytoplasm] + Ala Gln [periplasm]. Dipeptide transport via ABC system ala gln, no gene assigned.
- Ala Gln [periplasm] → Ala Gln [cytoplasm]. ala_L_gln__L transport via diffusion, no gene assigned.
- ATP [cytoplasm] + H2O [cytoplasm] + Ala L glu L [extracellular] → H+ [cytoplasm] + ADP [cytoplasm] + Phosphate [cytoplasm] + Ala L glu L [periplasm]. Dipeptide transport via ABC system ala glu, no gene assigned.
- Ala L glu L [periplasm] → Ala L glu L [cytoplasm]. ala_L_glu__L transport via diffusion, no gene assigned.
- ATP [cytoplasm] + H2O [cytoplasm] + Ala His [extracellular] → H+ [cytoplasm] + ADP [cytoplasm] + Phosphate [cytoplasm] + Ala His [periplasm]. Dipeptide transport via ABC system ala his, no gene assigned.
- Ala His [periplasm] → Ala His [cytoplasm]. ala_L_his__L transport via diffusion, no gene assigned.
- ATP [cytoplasm] + H2O [cytoplasm] + Ala Leu [extracellular] → H+ [cytoplasm] + ADP [cytoplasm] + Phosphate [cytoplasm] + Ala Leu [periplasm]. Dipeptide transport via ABC system ala leu, no gene assigned.
- Ala Leu [periplasm] → Ala Leu [cytoplasm]. ala_L_leu__L transport via diffusion, no gene assigned.
- ATP [cytoplasm] + H2O [cytoplasm] + Ala L Thr L [extracellular] → H+ [cytoplasm] + ADP [cytoplasm] + Phosphate [cytoplasm] + Ala L Thr L [periplasm]. Dipeptide transport via ABC system ala thr, no gene assigned.
- Ala L Thr L [periplasm] → Ala L Thr L [cytoplasm]. ala_L_Thr__L transport via diffusion, no gene assigned.
- ATP [cytoplasm] + H2O [cytoplasm] + Gly asn L [extracellular] → H+ [cytoplasm] + ADP [cytoplasm] + Phosphate [cytoplasm] + Gly asn L [periplasm]. Dipeptide transport via ABC system gly asn, no gene assigned.
- Gly asn L [periplasm] → Gly asn L [cytoplasm]. gly_asn__L transport via diffusion, no gene assigned.
- ATP [cytoplasm] + H2O [cytoplasm] + Gly Gln [extracellular] → H+ [cytoplasm] + ADP [cytoplasm] + Phosphate [cytoplasm] + Gly Gln [periplasm]. Dipeptide transport via ABC system gly gln, no gene assigned.
- Gly Gln [periplasm] → Gly Gln [cytoplasm]. gly_gln__L transport via diffusion, no gene assigned.
- ATP [cytoplasm] + H2O [cytoplasm] + Gly Met [extracellular] → H+ [cytoplasm] + ADP [cytoplasm] + Phosphate [cytoplasm] + Gly Met [periplasm]. Dipeptide transport via ABC system gly met, no gene assigned.
- Gly Met [periplasm] → Gly Met [cytoplasm]. gly_met__L transport via diffusion, no gene assigned.
- ATP [cytoplasm] + H2O [cytoplasm] + Met L ala L [extracellular] → H+ [cytoplasm] + ADP [cytoplasm] + Phosphate [cytoplasm] + Met L ala L [periplasm]. Dipeptide transport via ABC system met ala, no gene assigned.
- Met L ala L [periplasm] → Met L ala L [cytoplasm]. met_L_ala__L transport via diffusion, no gene assigned.
- 2 H+ [cytoplasm] + Ubiquinol-8 [cytoplasm] + 2 oxidized cytochrome c [periplasm] → 4 H+ [periplasm] + Ubiquinone-8 [cytoplasm] + 2 reduced cytochrome c [periplasm]. Cytochrome bc1 complex III, no gene assigned.
- 4 H+ [cytoplasm] + 0.5 O2 [cytoplasm] + 2 reduced cytochrome c [periplasm] → 2 H+ [periplasm] + H2O [cytoplasm] + 2 oxidized cytochrome c [periplasm]. Cytochrome c oxidase terminal oxidase, no gene assigned.

Subsystem: Transport